553190.4 (emmamglass/PATHGENN): Exchange and demand reactions
Organism: Gardnerella vaginalis 409-05
49 reactions.

Boundary reactions, extracellular, both ways: L-Proline; L-Histidine; L-Arginine; Co2+; PAN; Pyridoxol; Mg; L-Threonine; Ca2+; L-Glutamate; L-Isoleucine; Fe2+; Nicotinamide; Folate; Cl-; L-Leucine; L-Tyrosine; L-Methionine; Phosphate; L-Tryptophan; L-Lysine; Na+; HYXN; K+; Mn2+; Thyminose; BIOT; L-Valine; Riboflavin; L-Alanine; L-Asparagine; L-Aspartate; L-Cysteine; L-Glutamine; Glycine; L-Phenylalanine; L-Serine; D-Glucose; Cytosine.
Boundary reactions, cytosol, both ways: Tetrathionate; Oxalate; Oxaloacetate; 3-Sulfopyruvate; Sulfate; N2; Diglucosyl-1,2 dimyristoylglycerol; Sucrose; Ribose.
Boundary reactions, cytosol, leaves the system: Biomass.